Organism: Homo sapiens
Category: Metabolite Pathway / Metabolic

## Reactions
1. NADH + Dihydroxyacetone phosphate + Hydrogen Ion => NAD + Glycerol 3-phosphate; catalyst: Glycerol-3-phosphate dehydrogenase [NAD(+)], cytoplasmic (GPD1)
2. Heneicosanoyl-CoA + Glycerol 3-phosphate => Coenzyme A + LPA(21:0/0:0); catalyst: Glycerol-3-phosphate acyltransferase 1, mitochondrial (GPAM)
3. LPA(21:0/0:0) + Pentadecanoyl-CoA => Coenzyme A + PA(21:0/15:0); catalyst: 1-acyl-sn-glycerol-3-phosphate acyltransferase alpha (AGPAT1)
4. Water + PA(21:0/15:0) => DG(21:0/15:0/0:0) + Phosphate; catalyst: Phosphatidate phosphatase LPIN1 (LPIN1)
5. DG(21:0/15:0/0:0) + Decanoyl-CoA => Coenzyme A + TG(21:0/15:0/10:0); catalyst: Diacylglycerol O-acyltransferase 1 (DGAT1)

## Linked pathways
Glycolysis via Dihydroxyacetone phosphate

## Proteins
Glycerol-3-phosphate acyltransferase 1, mitochondrial (GPAM, Q9HCL2); Glycerol-3-phosphate dehydrogenase [NAD(+)], cytoplasmic (GPD1, P21695); 1-acyl-sn-glycerol-3-phosphate acyltransferase alpha (AGPAT1, Q99943); Diacylglycerol O-acyltransferase 1 (DGAT1, O75907); Phosphatidate phosphatase LPIN1 (LPIN1, Q14693)

## Metabolites
Coenzyme A; DG(21:0/15:0/0:0); Decanoyl-CoA; Dihydroxyacetone phosphate; Glycerol 3-phosphate; Heneicosanoyl-CoA; Hydrogen Ion; LPA(21:0/0:0); NAD; NADH; PA(21:0/15:0); Pentadecanoyl-CoA; Phosphate; TG(21:0/15:0/10:0); Water

## Summary
A triglyceride (TG, triacylglycerol, TAG, or triacylglyceride) is an ester derived from glycerol and three fatty acids. Triglycerides are the main constituents of body fat in humans and other animals, as well as vegetable fat. They are also present in the blood to enable the bidirectional transference of adipose fat and blood glucose from the liver, and are a major component of human skin oils. (Wikipedia) De novo biosynthesis of triglycerides is also known as the phosphatidic acid pathway, and it is mainly associated with the liver and adipose tissue. All membrane-localized enzymes are coloured dark green in the image. First, dihydroxyacetone phosphate (or glycerone phosphate) from glycolysis is used by the cytosolic enzyme glycerol-3-phosphate dehydrogenase [NAD(+)] to synthesize sn-glycerol 3-phosphate. Second, the mitochondrial outer membrane enzyme glycerol-3-phosphate acyltransferase esterifies an acyl-group to the sn-1 position of sn-glycerol 3-phosphate to form 1-acyl-sn-glycerol 3-phosphate (lysophosphatidic acid or LPA). The next three steps are localized to the endoplasmic reticulum membrane. The enzyme 1-acyl-sn-glycerol-3-phosphate acyltransferase converts LPA into phosphatidic acid (1,2-diacyl-sn-glycerol 3-phosphate) by esterifying an acyl-group to the sn-2 position of the glycerol backbone. Next, magnesium-dependent phosphatidate phosphatase catalyzes the conversion of phosphatidic acid into diacylglycerol. Last, the enzyme diacylglycerol O-acyltransferase synthesizes triacylglycerol from diacylglycerol and a fatty acyl-CoA.

## References
PMID 18238778, PMID 21873652, PMID 16214399, PMID 8944226, PMID 24549054, PMID 7772607, PMID 14702039, PMID 17974005

Pathway: De Novo Triacylglycerol Biosynthesis TG(21:0/15:0/10:0) (SMP0026363, PW027238)